1496.2545.PATRIC.KEGGprot.bhi (csbl/cdifficile_diet_interactions): genome-scale metabolic model of an organism or community that the file does not name
File 1496.2545.PATRIC.KEGGprot.bhi.sbml in the GitHub repository csbl/cdifficile_diet_interactions.

The model has 1108 reactions, 1207 metabolites and 1207 genes. Metabolites by compartment: cytosol 1160, extracellular 47.
The model file names no subsystems; reactions are grouped by the subsystem or pathway that their identifiers have in BiGG, VMH, KEGG or MetaCyc, so a group may be only a fragment of its pathway.

Subsystems (reactions, genes):
- Reactions with no subsystem: 103, 184
- Purine metabolism: 73, 84
- Pyrimidine metabolism: 60, 56
- Exchange and demand reactions: 48, 0
- Transport: 41, 0
- Porphyrin and chlorophyll metabolism: 39, 46
- Glycolysis / Gluconeogenesis: 28, 65
- Cysteine and methionine metabolism: 26, 41
- Arginine and proline metabolism: 23, 45
- Fatty acid biosynthesis: 22, 14
- Glycine, serine and threonine metabolism: 20, 32
- Alanine, aspartate and glutamate metabolism: 20, 38
- Fructose and mannose metabolism: 19, 72
- Phenylalanine, tyrosine and tryptophan biosynthesis: 18, 23
- Amino sugar and nucleotide sugar metabolism: 17, 24
- Pentose phosphate pathway: 16, 33
- Starch and sucrose metabolism: 16, 35
- Methane metabolism: 15, 31
- Nicotinate and nicotinamide metabolism: 15, 16
- Phenylalanine metabolism: 15, 36
- Histidine metabolism: 15, 21
- Terpenoid backbone biosynthesis: 15, 14
- Ubiquinone and other terpenoid-quinone biosynthesis: 15, 27
- Glycerophospholipid metabolism: 14, 20
- One carbon pool by folate: 14, 9
- Pantothenate and CoA biosynthesis: 13, 13
- Galactose metabolism: 13, 40
- Valine, leucine and isoleucine biosynthesis: 13, 7
- Lysine biosynthesis: 12, 36
- Folate biosynthesis: 12, 16
- Biosynthesis of unsaturated fatty acids: 11, 5
- Riboflavin metabolism: 10, 15
- Vitamin B6 metabolism: 10, 5
- Glyoxylate and dicarboxylate metabolism: 9, 18
- Pyruvate metabolism: 9, 25
- Thiamine metabolism: 9, 16
- Tryptophan metabolism: 9, 10
- Glutathione metabolism: 8, 9
- Peptidoglycan biosynthesis: 8, 9
- Selenocompound metabolism: 8, 27
- Propanoate metabolism: 8, 13
- Pentose and glucuronate interconversions: 8, 17
- Drug metabolism - other enzymes: 8, 14
- Chloroalkane and chloroalkene degradation: 8, 10
- Fatty Acid Degradation: 8, 17
- Butanoate metabolism: 7, 16
- Nitrogen metabolism: 7, 18
- Glycerolipid metabolism: 7, 14
- Chlorocyclohexane and chlorobenzene degradation: 7, 4
- Toluene degradation: 7, 4
- Streptomycin biosynthesis: 6, 17
- Valine, leucine and isoleucine degradation: 6, 3
- Glucosinolate biosynthesis: 6, 1
- Ascorbate and aldarate metabolism: 5, 14
- Citrate cycle (TCA cycle): 5, 5
- Tyrosine metabolism: 5, 7
- Cyanoamino acid metabolism: 5, 6
- D-Arginine and D-ornithine metabolism: 4, 4
- D-Glutamine and D-glutamate metabolism: 4, 5
- Benzoate degradation: 4, 8
- Aminobenzoate degradation: 4, 8
- Lysine degradation: 4, 4
- Lipopolysaccharide biosynthesis: 4, 4
- Sulfur metabolism: 4, 5
- Phenylpropanoid biosynthesis: 4, 4
- Monoterpenoid biosynthesis: 4, 1
- beta-Alanine metabolism: 4, 4
- D-Alanine metabolism: 3, 6
- Taurine and hypotaurine metabolism: 3, 6
- Fluorobenzoate degradation: 3, 3
- Styrene degradation: 3, 6
- fatty acid beta-oxidation II (peroxisome): 3, 6
- Limonene and pinene degradation: 3, 4
- Biotin metabolism: 3, 4
- Synthesis and degradation of ketone bodies: 3, 2
- Lipoic acid metabolism: 3, 4
- Drug metabolism - cytochrome P450: 3, 2
- Inositol phosphate metabolism: 2, 3
- Butirosin and neomycin biosynthesis: 2, 4
- Arachidonic acid metabolism: 2, 1
- Sphingolipid metabolism: 2, 2
- Phosphonate and phosphinate metabolism: 2, 2
- Carbon fixation in photosynthetic organisms: 2, 8
- Naphthalene degradation: 2, 5
- molybdenum cofactor biosynthesis: 2, 8
- Caprolactam degradation: 2, 4
- Fatty acid elongation: 2, 5
- dTDP-3-acetamido-alpha-D-fucose biosynthesis: 2, 2
- Carbon fixation pathways in prokaryotes: 2, 2
- vancomycin resistance I: 1, 1
- pyruvate fermentation to acetate and lactate I: 1, 5
- superpathway of cytosolic glycolysis (plants), pyruvate dehydrogenase and TCA cycle: 1, 2
- trehalose degradation I (low osmolarity): 1, 6
- nylon-6 oligomer degradation: 1, 1
- Biosynthesis of 12-, 14- and 16-membered macrolides: 1, 1
- Steroid hormone biosynthesis: 1, 1
- S-methyl-5'-thioadenosine degradation III: 1, 5
- Biosynthesis of ansamycins: 1, 6
- cyanate degradation: 1, 2
- superpathway of (Kdo)2-lipid A biosynthesis: 1, 3
- Aminoacyl-tRNA biosynthesis: 1, 1
- enterobacterial common antigen biosynthesis: 1, 1
- Biosynthesis of vancomycin group antibiotics: 1, 2
- Geraniol degradation: 1, 1
- Metabolism of xenobiotics by cytochrome P450: 1, 2
- Retinol metabolism: 1, 2
- Tropane, piperidine and pyridine alkaloid biosynthesis: 1, 2
- Biosynthesis of siderophore group nonribosomal peptides: 1, 1
- glycerol degradation V: 1, 3
- Carotenoid biosynthesis: 1, 1
- C5-Branched dibasic acid metabolism: 1, 1
- Steroid degradation: 1, 1
- N-Glycan biosynthesis: 1, 2
- Xylene degradation: 1, 1
- acetyl-CoA fermentation to butanoate II: 1, 1
- Ether lipid metabolism: 1, 1
- citrate lyase activation: 1, 1
- mevalonate pathway II (archaea): 1, 0
- iron reduction and absorption: 1, 0
- L-methionine biosynthesis IV (archaea): 1, 0
- L-lysine biosynthesis I: 1, 0
- 4-aminophenol degradation: 1, 0
- ATP biosynthesis: 1, 0
- poly(ribitol phosphate) wall teichoic acid biosynthesis I (B. subtilis): 1, 0
- oleoresin monoterpene volatiles biosynthesis: 1, 0
- nitrate reduction I (denitrification): 1, 0
- assimilatory sulfate reduction II: 1, 0
- rubber biosynthesis: 1, 0
- hydrogen production I: 1, 0

Biomass reaction Biomass Reaction: 0.4 Protein biosynthesis + 0.15 RNA transcription + 0.05 DNA replication + 0.05 Lipid + 0.2 Cell Wall polymer + 0.2 Cofactor Pool + 20 H2O + 20 ATP => Biomass + 20 ADP + 20 Phosphate